The Consensus Genome-Scale Metabolic Model of Yeast (hongzhonglu/digital_cell_course): Beta-alanine metabolism
Organism: Saccharomyces cerevisiae S288C
4 reactions and 3 genes.

1. aldehyde dehydrogenase (3-aminopropanal, NAD), EC 1.2.1.3
   3-aminopropanal + H2O + NAD → beta-alanine + 2 H+ + NADH  (cytoplasm)
   Genes: HFD1 [YMR110C] or ALD3 [YMR169C] or ALD2 [YMR170C]
   Evidence: PMID 12586697

2. beta-alanine:2-oxoglutarate aminotransferase, EC 2.6.1.19, 2.6.1.55
   2-oxoglutarate + beta-alanine ⇌ L-glutamate + 3-oxopropanoate  (cytoplasm)
   Note: metabolites observed in metabolomics data (PR #156)

3. 3-Oxopropanoate:NAD+ oxidoreductase (decarboxylating, CoA-acetylating), EC 1.2.1.-, 1.2.1.18, 1.2.1.27
   coenzyme A + NAD + 3-oxopropanoate → acetyl-CoA + carbon dioxide + NADH  (cytoplasm)
   Note: metabolites observed in metabolomics data (PR #156)

4. 3-Oxopropanoate:NADP+ oxidoreductase (decarboxylating, CoA-acetylating), EC 1.2.1.-, 1.2.1.18
   coenzyme A + NADP(+) + 3-oxopropanoate → acetyl-CoA + carbon dioxide + NADPH  (cytoplasm)
   Note: metabolites observed in metabolomics data (PR #156)